One subsystem of 525326.3 (emmamglass/ProbioticsAndWomensHealth), a genome-scale metabolic model of Lactobacillus paragasseri JV-V03: 4 reactions and 4 genes.
The model file names no subsystems; reactions are grouped by the subsystem or pathway that their identifiers have in BiGG, VMH, KEGG or MetaCyc, so a group may be only a fragment of its pathway.
Gene identifiers with a prefix, such as lga:LGAS_0507, appear to be sequence matches in KEGG and can belong to other species.

reaction | equation | compartment | EC | gene rule | PMID
D-Glutamine amidohydrolase | D-Glutamine + H2O → D-Glutamate + NH3 | cytosol | 3.5.1.2, 3.5.1.35, 3.5.1.38 | lga:LGAS_0507 | -
Glutamate Racemase | L-Glutamate ⇌ D-Glutamate | cytosol | 5.1.1.3 | lpw:LpgJCM5343_04260 | -
UDP-N-acetylmuramoyl-L-alanine:D-glutamate ligase(ADP-forming) | UDP-N-acetylmuramoyl-L-alanine + ATP + D-Glutamate → UDP-N-acetylmuramoyl-L-alanyl-D-glutamate + ADP + Phosphate + H+ | cytosol | 6.3.2.9 | lpw:LpgJCM5343_12060 | -
UDP-N-acetylmuramate:L-alanine ligase (ADP-forming) | ATP + L-Alanine + UDP-MurNAc → UDP-N-acetylmuramoyl-L-alanine + ADP + Phosphate + H+ | cytosol | 6.3.2.8 | lpw:LpgJCM5343_14340 | -

Genes: lga:LGAS_0507, lpw:LpgJCM5343_04260, lpw:LpgJCM5343_14340, lpw:LpgJCM5343_12060

Subsystem: D-Glutamine and D-glutamate metabolism